Phenylalanine metabolism - Dehalococcoides mccartyi GT
KEGG pathway deg00360
Organism: Dehalococcoides mccartyi GT (Prokaryotes > Bacteria > Chloroflexota > Dehalococcoides)
Projected from a reference pathway through KEGG orthologs, so not all of it need apply to this organism.
Class: Metabolism > Amino acid metabolism

Reactions
- Phenylacetic acid => Phenylacetyl-CoA. ATP + Phenylacetic acid + CoA <=> AMP + Diphosphate + Phenylacetyl-CoA (R02539, EC 6.2.1.30). Catalysed by phenylacetate-CoA ligase: DehalGT_0857.
- Phenylacetyl-CoA => Phenylacetic acid. Phenylacetyl-CoA + H2O <=> Phenylacetic acid + CoA (R09840, EC 3.1.2.-). Catalysed by acyl-CoA thioesterase: DehalGT_0782.
- Phenylpyruvate <=> L-Phenylalanine. L-Phenylalanine + 2-Oxoglutarate <=> Phenylpyruvate + L-Glutamate (R00694, EC 2.6.1.9). Catalysed by histidinol-phosphate aminotransferase: DehalGT_0587, DehalGT_0723.
